Flavonoid, isoflavonoid, and polyphenol metabolism in Cutibacterium acnes HL059PA2
Subsystem of AGORA2 Cutibacterium acnes HL059PA2, a genome-scale metabolic model of Cutibacterium acnes HL059PA2, version 2.01. It holds 18 reactions and 19 genes.

1. S-Adenosyl-L-methionine:zymosterol C-methyltransferase
   S-Adenosyl-L-methionine + zymosterol <=> S-Adenosyl-L-homocysteine + Fecosterol + H+  (cytosol)
   Genes: HMPREF9590_RS00950 or WP_002514671.1

2. S-Adenosyl-L-methionine: Cycloartenol Methyltransferase
   S-Adenosyl-L-methionine + Cycloartenol <=> 24-Methylenecycloartanol + S-Adenosyl-L-homocysteine + H+  (cytosol)
   Genes: WP_002514671.1 or HMPREF9590_RS00950

3. Deoxylimonate A-ring-lactonohydrolase
   Deoxylimonate + H2O <=> Deoxylimononic acid D-ring-lactone + H+  (cytosol)
   Genes: HMPREF9590_RS01135 or WP_002515422.1 or WP_002518388.1 or HMPREF9590_RS05305 or WP_073860679.1 or HMPREF9590_RS05300

4. Gamma-Coniceine reductase
   gamma-Coniceine + NADPH <=> Coniine + NADP+  (cytosol)
   Genes: WP_002525094.1

5. hydroxycinnamoyl-CoA:anthocyanidin 3,5-diglucoside 5-O-glucoside-6-O-hydroxycinnamoyltransferase
   Caffeoyl-CoA + Pelargonidin 3,5-di-beta-D-glucoside <=> CoA + H+ + Pelargonidin 3-glucoside 5-caffeoylglucoside  (cytosol)
   Genes: HMPREF9590_RS03815 or HMPREF9590_RS09470

6. hydroxycinnamoyl-CoA:anthocyanidin 3,5-diglucoside 5-O-glucoside-6-O-hydroxycinnamoyltransferase
   Caffeoyl-CoA + Delphinidin 3,5-diglucoside <=> CoA + Delphinidin 3-glucoside 5-caffoyl-glucoside + H+  (cytosol)
   Genes: HMPREF9590_RS03815 or HMPREF9590_RS09470

7. hydroxycinnamoyl-CoA:anthocyanidin 3,5-diglucoside 5-O-glucoside-6-O-hydroxycinnamoyltransferase
   4-coumaroyl-CoA(4-) + Pelargonidin 3,5-di-beta-D-glucoside <=> Pelargonidin 3-O-beta-D-glucoside 5-O-(6-coumaroyl-beta-D-glucoside) + CoA  (cytosol)
   Genes: HMPREF9590_RS03815 or HMPREF9590_RS09470

8. hydroxycinnamoyl-CoA:anthocyanidin 3,5-diglucoside 5-O-glucoside-6-O-hydroxycinnamoyltransferase
   4-coumaroyl-CoA(4-) + Delphinidin 3,5-diglucoside <=> Delphinidin 3-O-beta-D-glucoside 5-O-(6-coumaroyl-beta-D-glucoside) + CoA  (cytosol)
   Genes: HMPREF9590_RS03815 or HMPREF9590_RS09470

9. hydroxycinnamoyl-CoA:anthocyanidin 3,5-diglucoside 5-O-glucoside-6-O-hydroxycinnamoyltransferase
   Caffeoyl-CoA + Cyanin <=> Cyanidin 3-glucoside 5-caffeoylglucoside + CoA + H+  (cytosol)
   Genes: HMPREF9590_RS09470 or HMPREF9590_RS03815

10. hydroxycinnamoyl-CoA:anthocyanidin 3,5-diglucoside 5-O-glucoside-6-O-hydroxycinnamoyltransferase
   4-coumaroyl-CoA(4-) + Cyanin <=> Cyanidin 3-O-beta-D-glucoside 5-O-(6-coumaroyl-beta-D-glucoside) + CoA  (cytosol)
   Genes: HMPREF9590_RS09470 or HMPREF9590_RS03815

11. 2-hydroxy-2,3-dihydrodaidzein:NADP+ 2-oxidoreductase
   2-Hydroxydihydrodaidzein + NADP+ <=> 2-Hydroxydaidzein + H+ + NADPH  (cytosol)
   Genes: WP_002515063.1

12. Malonyl-CoA:anthranilate N-malonyltransferase
   anthranilate + Malonyl-CoA <=> CoA + N-Malonylanthranilate  (cytosol)
   Genes: HMPREF9590_RS05140 or WP_002515195.1

13. (R)-mandelate:NAD+ 2-oxidoreductase
   NAD+ + (R)-Mandelate <=> Benzoylformate + H+ + NADH  (cytosol)
   Genes: WP_002517116.1 or HMPREF9590_RS08465

14. (R)-(+)-Citronellal:NAD+ Oxidoreductase
   H2O + NAD+ + (R)-(+)-Citronellal <=> Citronellate + 2 H+ + NADH  (cytosol)
   Genes: WP_002517116.1 or HMPREF9590_RS08465

15. (S)-(-)-Citronellal:NAD+ Oxidoreductase
   H2O + NAD+ + (S)-3,7-Dimethyloct-6-enal <=> Citronellate + 2 H+ + NADH  (cytosol)
   Genes: WP_002517116.1 or HMPREF9590_RS08465

16. UDPglucose:gibberellin 2-O-beta-D-glucosyltransferase
   Gibberellin 3 + UDPglucose <=> Gibberellin 2-O-beta-D-glucoside + H+ + UDP  (cytosol)
   Genes: WP_002524970.1

17. violaxanthin-neoxanthin isomerase (epoxide-opening)
   Violaxanthin <=> Neoxanthin  (cytosol)
   Genes: HMPREF9590_RS08675 or WP_002517204.1

18. violaxanthin-neoxanthin isomerase (epoxide-opening)
   9-cis-Neoxanthin <=> 9-cis-Violaxanthin  (cytosol)
   Genes: HMPREF9590_RS08675 or WP_002517204.1